Reactions with no subsystem in Komagataella phaffii GS115 (part 81 of 128)
Subsystem of modelPP_Humantransferin (edkerk/pcSecYeastSpecies), a genome-scale metabolic model of Komagataella phaffii GS115. It holds 18083 reactions and 849 genes.

14363. PAS_chr4_0198_Post_translation_PSTA_sec_RAC_complex
   PAS_chr4_0198_peptide → PAS_chr4_0198_translocate_1  (cytoplasm)

14364. PAS_chr4_0198_Post_translation_PSTA_sec_Ssa1_Ydj1_Snl1_complex
   H2O + ATP + PAS_chr4_0198_translocate_1 → H+ + Phosphate + ADP + PAS_chr4_0198_translocate_2  (cytoplasm)

14365. PAS_chr4_0198_Post_translation_PSTA_sec_SEC61SEC63C_complex
   PAS_chr4_0198_translocate_2 → PAS_chr4_0198_translocate_3  (cytoplasm)

14366. PAS_chr4_0198_ERNG_NG_OSTC_complex ER N-glycosylation (PAS_chr4_0198_ERNG_NG_sec_OSTC_complex)
   (Glc)3(GlcNAc)2(Man)9(PP-Dol)1 + PAS_chr4_0198 → Dolichyl phosphate + PAS_chr4_0198_G3M9  (endoplasmic reticulum)

14367. PAS_chr4_0198_ERNG_FLI_NG_Cwh41p_complex ER Glycan trimming I (PAS_chr4_0198_ERNG_FLI_NG_sec_Cwh41p_complex)
   H2O + PAS_chr4_0198_G3M9 → D-Glucose + PAS_chr4_0198_G2M9  (endoplasmic reticulum)

14368. PAS_chr4_0198_ERNG_FLII_NG_Rot2p_complex ER Glycan trimming II (PAS_chr4_0198_ERNG_FLII_NG_sec_Rot2p_complex)
   H2O + PAS_chr4_0198_G2M9 → D-Glucose + PAS_chr4_0198_G1M9  (endoplasmic reticulum)

14369. PAS_chr4_0198_ERNG_FLIII_NG_Rot2p_complex ER Glycan trimming III (PAS_chr4_0198_ERNG_FLIII_NG_sec_Rot2p_complex)
   H2O + PAS_chr4_0198_G1M9 → D-Glucose + PAS_chr4_0198_M9  (endoplasmic reticulum)

14370. PAS_chr4_0198_ERNG_FLIV_NG_Mns1p_complex ER demanosylation I (PAS_chr4_0198_ERNG_FLIV_NG_sec_Mns1p_complex)
   H2O + PAS_chr4_0198_M9 → D-Mannose + PAS_chr4_0198_M8  (endoplasmic reticulum)

14371. PAS_chr4_0198_M8_s_COPII_normal_ERGL1A_sec_Sec12p_Sar1p_Sec23p_Sec24p_Erv29p_Bet1p_Bos1p_complex Pre budding complex forming for soluble proteins (PAS_chr4_0198_COPII_normal_ERGL1A_sec_Sec12p_Sar1p_Sec23p_Sec24p_Erv29p_Bet1p_Bos1p_complex)
   H2O + GTP + PAS_chr4_0198_M8 → Phosphate + H+ + GDP + PAS_chr4_0198_M8_COP_coated  (endoplasmic reticulum)

14372. PAS_chr4_0198_M8_s_COPII_normal_ERGL1A_sec_Sec12p_Sar1p_Shl23p_Lst1p_Erv29p_Bet1p_Bos1p_complex Pre budding complex forming for soluble proteins (PAS_chr4_0198_COPII_normal_ERGL1A_sec_Sec12p_Sar1p_Shl23p_Lst1p_Erv29p_Bet1p_Bos1p_complex)
   H2O + GTP + PAS_chr4_0198_M8 → Phosphate + H+ + GDP + PAS_chr4_0198_M8_COP_coated  (endoplasmic reticulum)

14373. PAS chr4 0198 M9 ERAD misfold sec Kar2p complex (PAS_chr4_0198_misfold_ERAD_sec_Kar2p_complex)
   5 ATP + 5 H2O + PAS_chr4_0198_M9 → 5 ADP + 5 Phosphate + 5 H+ + PAS_chr4_0198_M9_misf  (endoplasmic reticulum)

14374. PAS chr4 0198 M9 ERAD2B (PAS_chr4_0198_ERAD2B)
   PAS_chr4_0198_M9_misf → PAS_chr4_0198_M9_misf_G1  (endoplasmic reticulum)

14375. PAS_chr4_0198_M9_ER demanosylation_s_ERAD3A_sec_Mns1p_complex (PAS_chr4_0198_ERAD3A_sec_Mns1p_complex)
   H2O + PAS_chr4_0198_M9_misf_G1 → D-Mannose + PAS_chr4_0198_M9_misf_G2  (endoplasmic reticulum)

14376. PAS_chr4_0198_M9_ERNG_FL_NG_Htm1p_Pdi1P complex ER demanosylation (PAS_chr4_0198_ERAD4A_sec_Mnl1p_Pdi1p_complex)
   H2O + PAS_chr4_0198_M9_misf_G2 → D-Mannose + PAS_chr4_0198_M9_misf_G3  (endoplasmic reticulum)

14377. PAS chr4 0198 M9 GPImisfoldII (PAS_chr4_0198_ERAD5B)
   PAS_chr4_0198_M9_misf_G3 → PAS_chr4_0198_M9_misf_G4  (endoplasmic reticulum)

14378. PAS_chr4_0198_M9_Survaliancecplx formation of misfoled protein_Yos9p_Hrd3p_Hrd1p_Usa1p_Der1p (PAS_chr4_0198_ERADL_sec_Ubc6p_Ubc7p_Yos9p_Hrd1p_Hrd3p_Der1p_Usa1p_complex)
   PAS_chr4_0198_M9_misf_G4 → PAS_chr4_0198_M9_misf_G5  (endoplasmic reticulum)

14379. PAS chr4 0198 M9 cycle accumulation (PAS_chr4_0198_cycle_accumulation)
   PAS_chr4_0198_M9_misf → PAS_chr4_0198_M9_misf2  (endoplasmic reticulum)

14380. PAS chr4 0198 M9 cycle accumulation sec acc kar2p complex (PAS_chr4_0198_cycle_accumulation_sec_acc_Kar2p_complex)
   50 ATP + 50 H2O + PAS_chr4_0198_M9_misf2 → 50 ADP + 50 Phosphate + 50 H+ + PAS_chr4_0198_M9_misfolding_acc  (endoplasmic reticulum)

14381. PAS_chr4_0212 folding into c (PAS_chr4_0212_folding_c)
   PAS_chr4_0212_peptide → PAS_chr4_0212_folding  (cytoplasm)

14382. PAS_chr4_0212 Misfolding (PAS_chr4_0212_misfold_c)
   PAS_chr4_0212_folding → PAS_chr4_0212_misfolding  (cytoplasm)

14383. PAS_chr4_0212 Misfolding (PAS_chr4_0212_degradation_misfolding_c)
   PAS_chr4_0212_misfolding → PAS_chr4_0212_subunit  (cytoplasm)

14384. r_PAS_chr4_0212_subunit_degradation
   282 H2O + 282 ATP + PAS_chr4_0212_subunit → 282 H+ + 282 Phosphate + 3 L-Glutamine + 17 L-Glutamate + 282 ADP + 2 L-Methionine + 15 L-Serine + 20 L-Alanine + 13 L-Aspartate + 19 Glycine + 11 L-Asparagine + 9 L-Arginine + L-Tryptophan + 11 L-Phenylalanine + 20 L-Lysine + 6 L-Tyrosine + 6 L-Threonine + 20 L-Leucine + L-Histidine + 26 L-Valine + 6 L-Proline + 12 L-Isoleucine  (cytoplasm)

14385. PAS_chr4_0226 folding into c (PAS_chr4_0226_folding_c)
   PAS_chr4_0226_peptide → PAS_chr4_0226_folding  (cytoplasm)

14386. PAS_chr4_0226 Misfolding (PAS_chr4_0226_misfold_c)
   PAS_chr4_0226_folding → PAS_chr4_0226_misfolding  (cytoplasm)

14387. PAS_chr4_0226 Misfolding (PAS_chr4_0226_degradation_misfolding_c)
   PAS_chr4_0226_misfolding → PAS_chr4_0226_subunit  (cytoplasm)

14388. r_PAS_chr4_0226_subunit_degradation
   512 H2O + 512 ATP + PAS_chr4_0226_subunit → 512 H+ + 512 Phosphate + 16 L-Glutamine + 35 L-Glutamate + 512 ADP + 6 L-Methionine + 16 L-Serine + 31 L-Alanine + 21 L-Aspartate + 28 Glycine + 16 L-Asparagine + 18 L-Arginine + 3 L-Tryptophan + 13 L-Phenylalanine + 38 L-Lysine + 10 L-Tyrosine + 17 L-Threonine + 3 L-Cysteine + 35 L-Leucine + 6 L-Histidine + 28 L-Valine + 20 L-Proline + 35 L-Isoleucine  (cytoplasm)

14389. PAS_chr4_0233 folding into c (PAS_chr4_0233_folding_c)
   PAS_chr4_0233_peptide → PAS_chr4_0233_folding  (cytoplasm)

14390. PAS_chr4_0233 Misfolding (PAS_chr4_0233_misfold_c)
   PAS_chr4_0233_folding → PAS_chr4_0233_misfolding  (cytoplasm)

14391. PAS_chr4_0233 Misfolding (PAS_chr4_0233_degradation_misfolding_c)
   PAS_chr4_0233_misfolding → PAS_chr4_0233_subunit  (cytoplasm)

14392. r_PAS_chr4_0233_subunit_degradation
   925 H2O + 925 ATP + PAS_chr4_0233_subunit → 925 H+ + 925 Phosphate + 26 L-Glutamine + 46 L-Glutamate + 925 ADP + 17 L-Methionine + 52 L-Serine + 41 L-Alanine + 42 L-Aspartate + 44 Glycine + 29 L-Asparagine + 42 L-Arginine + 11 L-Tryptophan + 28 L-Phenylalanine + 30 L-Lysine + 28 L-Tyrosine + 46 L-Threonine + 16 L-Cysteine + 71 L-Leucine + 17 L-Histidine + 46 L-Valine + 33 L-Proline + 48 L-Isoleucine  (cytoplasm)

14393. PAS_chr4_0247 folding into c (PAS_chr4_0247_folding_c)
   PAS_chr4_0247_peptide → PAS_chr4_0247_folding  (cytoplasm)

14394. PAS_chr4_0247 Misfolding (PAS_chr4_0247_misfold_c)
   PAS_chr4_0247_folding → PAS_chr4_0247_misfolding  (cytoplasm)

14395. PAS_chr4_0247 Misfolding (PAS_chr4_0247_degradation_misfolding_c)
   PAS_chr4_0247_misfolding → PAS_chr4_0247_subunit  (cytoplasm)

14396. r_PAS_chr4_0247_subunit_degradation
   274 H2O + 274 ATP + PAS_chr4_0247_subunit → 274 H+ + 274 Phosphate + 11 L-Glutamine + 12 L-Glutamate + 274 ADP + 6 L-Methionine + 20 L-Serine + 6 L-Alanine + 12 L-Aspartate + 15 Glycine + 7 L-Asparagine + 11 L-Arginine + 6 L-Phenylalanine + 14 L-Lysine + 11 L-Tyrosine + 6 L-Threonine + 2 L-Cysteine + 28 L-Leucine + 5 L-Histidine + 11 L-Valine + 12 L-Proline + 17 L-Isoleucine  (cytoplasm)

14397. PAS_chr4_0254_Post_translation_PSTA_sec_RAC_complex
   PAS_chr4_0254_peptide → PAS_chr4_0254_translocate_1  (cytoplasm)

14398. PAS_chr4_0254_Post_translation_PSTA_sec_Ssa1_Ydj1_Snl1_complex
   H2O + ATP + PAS_chr4_0254_translocate_1 → H+ + Phosphate + ADP + PAS_chr4_0254_translocate_2  (cytoplasm)

14399. PAS_chr4_0254_Post_translation_PSTA_sec_SEC61SEC63C_complex
   PAS_chr4_0254_translocate_2 → PAS_chr4_0254_translocate_3  (cytoplasm)

14400. PAS_chr4_0254_ERNG_NG_OSTC_complex ER N-glycosylation (PAS_chr4_0254_ERNG_NG_sec_OSTC_complex)
   2 (Glc)3(GlcNAc)2(Man)9(PP-Dol)1 + PAS_chr4_0254 → 2 Dolichyl phosphate + PAS_chr4_0254_G3M9  (endoplasmic reticulum)

14401. PAS_chr4_0254_ERNG_FLI_NG_Cwh41p_complex ER Glycan trimming I (PAS_chr4_0254_ERNG_FLI_NG_sec_Cwh41p_complex)
   2 H2O + PAS_chr4_0254_G3M9 → 2 D-Glucose + PAS_chr4_0254_G2M9  (endoplasmic reticulum)

14402. PAS_chr4_0254_ERNG_FLII_NG_Rot2p_complex ER Glycan trimming II (PAS_chr4_0254_ERNG_FLII_NG_sec_Rot2p_complex)
   2 H2O + PAS_chr4_0254_G2M9 → 2 D-Glucose + PAS_chr4_0254_G1M9  (endoplasmic reticulum)

14403. PAS_chr4_0254_ERNG_FLIII_NG_Rot2p_complex ER Glycan trimming III (PAS_chr4_0254_ERNG_FLIII_NG_sec_Rot2p_complex)
   2 H2O + PAS_chr4_0254_G1M9 → 2 D-Glucose + PAS_chr4_0254_M9  (endoplasmic reticulum)

14404. PAS_chr4_0254_ERNG_FLIV_NG_Mns1p_complex ER demanosylation I (PAS_chr4_0254_ERNG_FLIV_NG_sec_Mns1p_complex)
   2 H2O + PAS_chr4_0254_M9 → 2 D-Mannose + PAS_chr4_0254_M8  (endoplasmic reticulum)

14405. PAS_chr4_0254_M8_COPII_TransM_ERGL1B_sec_Sec12p_Sar1p_Sec23p_Sec24p_Bet1p_Bos1p_complex Pre budding complex forming for soluble proteins (PAS_chr4_0254_COPII_TransM_ERGL1B_sec_Sec12p_Sar1p_Sec23p_Sec24p_Bet1p_Bos1p_complex)
   H2O + GTP + PAS_chr4_0254_M8 → Phosphate + H+ + GDP + PAS_chr4_0254_M8_COP_coated  (endoplasmic reticulum)

14406. PAS_chr4_0254_M8_COPII_TransM_ERGL1B_sec_Sec12p_Sar1p_Shl23p_Lst1p_Bet1p_Bos1p_complex Pre budding complex forming for soluble proteins (PAS_chr4_0254_COPII_TransM_ERGL1B_sec_Sec12p_Sar1p_Shl23p_Lst1p_Bet1p_Bos1p_complex)
   H2O + GTP + PAS_chr4_0254_M8 → Phosphate + H+ + GDP + PAS_chr4_0254_M8_COP_coated  (endoplasmic reticulum)

14407. PAS chr4 0254 M9 ERAD misfold sec Kar2p complex (PAS_chr4_0254_misfold_ERAD_sec_Kar2p_complex)
   16 ATP + 16 H2O + PAS_chr4_0254_M9 → 16 ADP + 16 Phosphate + 16 H+ + PAS_chr4_0254_M9_misf  (endoplasmic reticulum)

14408. PAS chr4 0254 M9 ERAD2B (PAS_chr4_0254_ERAD2B)
   PAS_chr4_0254_M9_misf → PAS_chr4_0254_M9_misf_G1  (endoplasmic reticulum)

14409. PAS_chr4_0254_M9_ER demanosylation_s_ERAD3A_sec_Mns1p_complex (PAS_chr4_0254_ERAD3A_sec_Mns1p_complex)
   2 H2O + PAS_chr4_0254_M9_misf_G1 → 2 D-Mannose + PAS_chr4_0254_M9_misf_G2  (endoplasmic reticulum)

14410. PAS_chr4_0254_M9_ERNG_FL_NG_Htm1p_Pdi1P complex ER demanosylation (PAS_chr4_0254_ERAD4A_sec_Mnl1p_Pdi1p_complex)
   2 H2O + PAS_chr4_0254_M9_misf_G2 → 2 D-Mannose + PAS_chr4_0254_M9_misf_G3  (endoplasmic reticulum)

14411. PAS chr4 0254 M9 GPImisfoldII (PAS_chr4_0254_ERAD5B)
   PAS_chr4_0254_M9_misf_G3 → PAS_chr4_0254_M9_misf_G4  (endoplasmic reticulum)

14412. PAS chr4 0254 M9 sec Ubc6p Ubc7p Hrd1p Hrd3p Der1p complex (PAS_chr4_0254_ERADM_sec_Ubc6p_Ubc7p_Hrd1p_Hrd3p_Der1p_complex)
   PAS_chr4_0254_M9_misf_G4 → PAS_chr4_0254_M9_misf_G5  (endoplasmic reticulum)

14413. PAS chr4 0254 M9 ERADM2 sec Ubc6p Ubc7p Doa10p complex (PAS_chr4_0254_ERADM2_sec_Ubc6p_Ubc7p_Doa10p_complex)
   PAS_chr4_0254_M9_misf_G4 → PAS_chr4_0254_M9_misf_G5  (endoplasmic reticulum)

14414. PAS chr4 0254 M9 cycle accumulation (PAS_chr4_0254_cycle_accumulation)
   PAS_chr4_0254_M9_misf → PAS_chr4_0254_M9_misf2  (endoplasmic reticulum)

14415. PAS chr4 0254 M9 cycle accumulation sec acc kar2p complex (PAS_chr4_0254_cycle_accumulation_sec_acc_Kar2p_complex)
   160 ATP + 160 H2O + PAS_chr4_0254_M9_misf2 → 160 ADP + 160 Phosphate + 160 H+ + PAS_chr4_0254_M9_misfolding_acc  (endoplasmic reticulum)

14416. PAS_chr4_0255 folding into c (PAS_chr4_0255_folding_c)
   PAS_chr4_0255_peptide → PAS_chr4_0255_folding  (cytoplasm)

14417. PAS_chr4_0255 Misfolding (PAS_chr4_0255_misfold_c)
   PAS_chr4_0255_folding → PAS_chr4_0255_misfolding  (cytoplasm)

14418. PAS_chr4_0255 Misfolding (PAS_chr4_0255_degradation_misfolding_c)
   PAS_chr4_0255_misfolding → PAS_chr4_0255_subunit  (cytoplasm)

14419. r_PAS_chr4_0255_subunit_degradation
   148 H2O + 148 ATP + PAS_chr4_0255_subunit → 148 H+ + 148 Phosphate + 4 L-Glutamine + 16 L-Glutamate + 148 ADP + 2 L-Methionine + 6 L-Serine + 12 L-Alanine + 8 L-Aspartate + 3 Glycine + 6 L-Asparagine + 5 L-Arginine + L-Tryptophan + 3 L-Phenylalanine + 16 L-Lysine + L-Tyrosine + 4 L-Threonine + 12 L-Leucine + 4 L-Histidine + 6 L-Valine + 2 L-Proline + 4 L-Isoleucine  (cytoplasm)

14420. PAS_chr4_0259_Post_translation_PSTA_sec_RAC_complex
   PAS_chr4_0259_peptide → PAS_chr4_0259_translocate_1  (cytoplasm)

14421. PAS_chr4_0259_Post_translation_PSTA_sec_Ssa1_Ydj1_Snl1_complex
   H2O + ATP + PAS_chr4_0259_translocate_1 → H+ + Phosphate + ADP + PAS_chr4_0259_translocate_2  (cytoplasm)

14422. PAS_chr4_0259_Post_translation_PSTA_sec_SEC61SEC63C_complex
   PAS_chr4_0259_translocate_2 → PAS_chr4_0259_translocate_3  (cytoplasm)

14423. PAS_chr4_0264_Post_translation_PSTA_sec_RAC_complex
   PAS_chr4_0264_peptide → PAS_chr4_0264_translocate_1  (cytoplasm)

14424. PAS_chr4_0264_Post_translation_PSTA_sec_Ssa1_Ydj1_Snl1_complex
   H2O + ATP + PAS_chr4_0264_translocate_1 → H+ + Phosphate + ADP + PAS_chr4_0264_translocate_2  (cytoplasm)

14425. PAS_chr4_0264_Post_translation_PSTA_sec_SEC61SEC63C_complex
   PAS_chr4_0264_translocate_2 → PAS_chr4_0264_translocate_3  (cytoplasm)

14426. PAS_chr4_0266 folding into c (PAS_chr4_0266_folding_c)
   PAS_chr4_0266_peptide → PAS_chr4_0266_folding  (cytoplasm)

14427. PAS_chr4_0266 Misfolding (PAS_chr4_0266_misfold_c)
   PAS_chr4_0266_folding → PAS_chr4_0266_misfolding  (cytoplasm)

14428. PAS_chr4_0266 Misfolding (PAS_chr4_0266_degradation_misfolding_c)
   PAS_chr4_0266_misfolding → PAS_chr4_0266_subunit  (cytoplasm)

14429. r_PAS_chr4_0266_subunit_degradation
   652 H2O + 652 ATP + PAS_chr4_0266_subunit → 652 H+ + 652 Phosphate + 22 L-Glutamine + 40 L-Glutamate + 652 ADP + 16 L-Methionine + 30 L-Serine + 28 L-Alanine + 28 L-Aspartate + 27 Glycine + 22 L-Asparagine + 31 L-Arginine + 4 L-Tryptophan + 20 L-Phenylalanine + 36 L-Lysine + 24 L-Tyrosine + 29 L-Threonine + 7 L-Cysteine + 40 L-Leucine + 17 L-Histidine + 36 L-Valine + 21 L-Proline + 25 L-Isoleucine  (cytoplasm)

14430. PAS_chr4_0276 folding into c (PAS_chr4_0276_folding_c)
   PAS_chr4_0276_peptide → PAS_chr4_0276_folding  (cytoplasm)

14431. PAS_chr4_0276 Misfolding (PAS_chr4_0276_misfold_c)
   PAS_chr4_0276_folding → PAS_chr4_0276_misfolding  (cytoplasm)

14432. PAS_chr4_0276 Misfolding (PAS_chr4_0276_degradation_misfolding_c)
   PAS_chr4_0276_misfolding → PAS_chr4_0276_subunit  (cytoplasm)

14433. r_PAS_chr4_0276_subunit_degradation
   644 H2O + 644 ATP + PAS_chr4_0276_subunit → 644 H+ + 644 Phosphate + 25 L-Glutamine + 34 L-Glutamate + 644 ADP + 15 L-Methionine + 29 L-Serine + 31 L-Alanine + 36 L-Aspartate + 30 Glycine + 22 L-Asparagine + 22 L-Arginine + 8 L-Tryptophan + 27 L-Phenylalanine + 41 L-Lysine + 14 L-Tyrosine + 23 L-Threonine + 55 L-Leucine + 12 L-Histidine + 27 L-Valine + 22 L-Proline + 24 L-Isoleucine  (cytoplasm)

14434. PAS_chr4_0280 folding into c (PAS_chr4_0280_folding_c)
   PAS_chr4_0280_peptide → PAS_chr4_0280_folding  (cytoplasm)

14435. PAS_chr4_0280 Misfolding (PAS_chr4_0280_misfold_c)
   PAS_chr4_0280_folding → PAS_chr4_0280_misfolding  (cytoplasm)

14436. PAS_chr4_0280 Misfolding (PAS_chr4_0280_degradation_misfolding_c)
   PAS_chr4_0280_misfolding → PAS_chr4_0280_subunit  (cytoplasm)

14437. r_PAS_chr4_0280_subunit_degradation
   312 H2O + 312 ATP + PAS_chr4_0280_subunit → 312 H+ + 312 Phosphate + 9 L-Glutamine + 20 L-Glutamate + 312 ADP + 9 L-Methionine + 18 L-Serine + 15 L-Alanine + 11 L-Aspartate + 14 Glycine + 9 L-Asparagine + 9 L-Arginine + 3 L-Tryptophan + 5 L-Phenylalanine + 15 L-Lysine + 10 L-Tyrosine + 16 L-Threonine + 6 L-Cysteine + 21 L-Leucine + 5 L-Histidine + 18 L-Valine + 10 L-Proline + 18 L-Isoleucine  (cytoplasm)

14438. PAS_chr4_0283_Post_translation_PSTA_sec_RAC_complex
   PAS_chr4_0283_peptide → PAS_chr4_0283_translocate_1  (cytoplasm)

14439. PAS_chr4_0283_Post_translation_PSTA_sec_Ssa1_Ydj1_Snl1_complex
   H2O + ATP + PAS_chr4_0283_translocate_1 → H+ + Phosphate + ADP + PAS_chr4_0283_translocate_2  (cytoplasm)

14440. PAS_chr4_0283_Post_translation_PSTA_sec_SEC61SEC63C_complex
   PAS_chr4_0283_translocate_2 → PAS_chr4_0283_translocate_3  (cytoplasm)

14441. PAS_chr4_0283_ERNG_NG_OSTC_complex ER N-glycosylation (PAS_chr4_0283_ERNG_NG_sec_OSTC_complex)
   (Glc)3(GlcNAc)2(Man)9(PP-Dol)1 + PAS_chr4_0283 → Dolichyl phosphate + PAS_chr4_0283_G3M9  (endoplasmic reticulum)

14442. PAS_chr4_0283_ERNG_FLI_NG_Cwh41p_complex ER Glycan trimming I (PAS_chr4_0283_ERNG_FLI_NG_sec_Cwh41p_complex)
   H2O + PAS_chr4_0283_G3M9 → D-Glucose + PAS_chr4_0283_G2M9  (endoplasmic reticulum)

14443. PAS_chr4_0283_ERNG_FLII_NG_Rot2p_complex ER Glycan trimming II (PAS_chr4_0283_ERNG_FLII_NG_sec_Rot2p_complex)
   H2O + PAS_chr4_0283_G2M9 → D-Glucose + PAS_chr4_0283_G1M9  (endoplasmic reticulum)

14444. PAS_chr4_0283_ERNG_FLIII_NG_Rot2p_complex ER Glycan trimming III (PAS_chr4_0283_ERNG_FLIII_NG_sec_Rot2p_complex)
   H2O + PAS_chr4_0283_G1M9 → D-Glucose + PAS_chr4_0283_M9  (endoplasmic reticulum)

14445. PAS_chr4_0283_ERNG_FLIV_NG_Mns1p_complex ER demanosylation I (PAS_chr4_0283_ERNG_FLIV_NG_sec_Mns1p_complex)
   H2O + PAS_chr4_0283_M9 → D-Mannose + PAS_chr4_0283_M8  (endoplasmic reticulum)

14446. PAS_chr4_0283_M8_COPII_TransM_ERGL1B_sec_Sec12p_Sar1p_Sec23p_Sec24p_Bet1p_Bos1p_complex Pre budding complex forming for soluble proteins (PAS_chr4_0283_COPII_TransM_ERGL1B_sec_Sec12p_Sar1p_Sec23p_Sec24p_Bet1p_Bos1p_complex)
   H2O + GTP + PAS_chr4_0283_M8 → Phosphate + H+ + GDP + PAS_chr4_0283_M8_COP_coated  (endoplasmic reticulum)

14447. PAS_chr4_0283_M8_COPII_TransM_ERGL1B_sec_Sec12p_Sar1p_Shl23p_Lst1p_Bet1p_Bos1p_complex Pre budding complex forming for soluble proteins (PAS_chr4_0283_COPII_TransM_ERGL1B_sec_Sec12p_Sar1p_Shl23p_Lst1p_Bet1p_Bos1p_complex)
   H2O + GTP + PAS_chr4_0283_M8 → Phosphate + H+ + GDP + PAS_chr4_0283_M8_COP_coated  (endoplasmic reticulum)

14448. PAS chr4 0283 M9 ERAD misfold sec Kar2p complex (PAS_chr4_0283_misfold_ERAD_sec_Kar2p_complex)
   5 ATP + 5 H2O + PAS_chr4_0283_M9 → 5 ADP + 5 Phosphate + 5 H+ + PAS_chr4_0283_M9_misf  (endoplasmic reticulum)

14449. PAS chr4 0283 M9 ERAD2B (PAS_chr4_0283_ERAD2B)
   PAS_chr4_0283_M9_misf → PAS_chr4_0283_M9_misf_G1  (endoplasmic reticulum)

14450. PAS_chr4_0283_M9_ER demanosylation_s_ERAD3A_sec_Mns1p_complex (PAS_chr4_0283_ERAD3A_sec_Mns1p_complex)
   H2O + PAS_chr4_0283_M9_misf_G1 → D-Mannose + PAS_chr4_0283_M9_misf_G2  (endoplasmic reticulum)

14451. PAS_chr4_0283_M9_ERNG_FL_NG_Htm1p_Pdi1P complex ER demanosylation (PAS_chr4_0283_ERAD4A_sec_Mnl1p_Pdi1p_complex)
   H2O + PAS_chr4_0283_M9_misf_G2 → D-Mannose + PAS_chr4_0283_M9_misf_G3  (endoplasmic reticulum)

14452. PAS chr4 0283 M9 GPImisfoldII (PAS_chr4_0283_ERAD5B)
   PAS_chr4_0283_M9_misf_G3 → PAS_chr4_0283_M9_misf_G4  (endoplasmic reticulum)

14453. PAS_chr4_0283_M9_Survaliancecplx formation of misfoled protein_Yos9p_Hrd3p_Hrd1p_Usa1p_Der1p (PAS_chr4_0283_ERADL_sec_Ubc6p_Ubc7p_Yos9p_Hrd1p_Hrd3p_Der1p_Usa1p_complex)
   PAS_chr4_0283_M9_misf_G4 → PAS_chr4_0283_M9_misf_G5  (endoplasmic reticulum)

14454. PAS chr4 0283 M9 cycle accumulation (PAS_chr4_0283_cycle_accumulation)
   PAS_chr4_0283_M9_misf → PAS_chr4_0283_M9_misf2  (endoplasmic reticulum)

14455. PAS chr4 0283 M9 cycle accumulation sec acc kar2p complex (PAS_chr4_0283_cycle_accumulation_sec_acc_Kar2p_complex)
   50 ATP + 50 H2O + PAS_chr4_0283_M9_misf2 → 50 ADP + 50 Phosphate + 50 H+ + PAS_chr4_0283_M9_misfolding_acc  (endoplasmic reticulum)

14456. PAS_chr4_0284_Post_translation_PSTA_sec_RAC_complex
   PAS_chr4_0284_peptide → PAS_chr4_0284_translocate_1  (cytoplasm)

14457. PAS_chr4_0284_Post_translation_PSTA_sec_Ssa1_Ydj1_Snl1_complex
   H2O + ATP + PAS_chr4_0284_translocate_1 → H+ + Phosphate + ADP + PAS_chr4_0284_translocate_2  (cytoplasm)

14458. PAS_chr4_0284_Post_translation_PSTA_sec_SEC61SEC63C_complex
   PAS_chr4_0284_translocate_2 → PAS_chr4_0284_translocate_3  (cytoplasm)

14459. PAS_chr4_0285 folding into c (PAS_chr4_0285_folding_c)
   PAS_chr4_0285_peptide → PAS_chr4_0285_folding  (cytoplasm)

14460. PAS_chr4_0285 Misfolding (PAS_chr4_0285_misfold_c)
   PAS_chr4_0285_folding → PAS_chr4_0285_misfolding  (cytoplasm)

14461. PAS_chr4_0285 Misfolding (PAS_chr4_0285_degradation_misfolding_c)
   PAS_chr4_0285_misfolding → PAS_chr4_0285_subunit  (cytoplasm)

14462. r_PAS_chr4_0285_subunit_degradation
   406 H2O + 406 ATP + PAS_chr4_0285_subunit → 406 H+ + 406 Phosphate + 8 L-Glutamine + 28 L-Glutamate + 406 ADP + 7 L-Methionine + 22 L-Serine + 28 L-Alanine + 21 L-Aspartate + 23 Glycine + 14 L-Asparagine + 10 L-Arginine + 2 L-Tryptophan + 10 L-Phenylalanine + 24 L-Lysine + 6 L-Tyrosine + 14 L-Threonine + 3 L-Cysteine + 36 L-Leucine + 4 L-Histidine + 23 L-Valine + 9 L-Proline + 22 L-Isoleucine  (cytoplasm)

14463. PAS_chr4_0287_Post_translation_PSTA_sec_RAC_complex
   PAS_chr4_0287_peptide → PAS_chr4_0287_translocate_1  (cytoplasm)

14464. PAS_chr4_0287_Post_translation_PSTA_sec_Ssa1_Ydj1_Snl1_complex
   H2O + ATP + PAS_chr4_0287_translocate_1 → H+ + Phosphate + ADP + PAS_chr4_0287_translocate_2  (cytoplasm)

14465. PAS_chr4_0287_Post_translation_PSTA_sec_SEC61SEC63C_complex
   PAS_chr4_0287_translocate_2 → PAS_chr4_0287_translocate_3  (cytoplasm)

14466. PAS_chr4_0287_ERNG_NG_OSTC_complex ER N-glycosylation (PAS_chr4_0287_ERNG_NG_sec_OSTC_complex)
   (Glc)3(GlcNAc)2(Man)9(PP-Dol)1 + PAS_chr4_0287 → Dolichyl phosphate + PAS_chr4_0287_G3M9  (endoplasmic reticulum)

14467. PAS_chr4_0287_ERNG_FLI_NG_Cwh41p_complex ER Glycan trimming I (PAS_chr4_0287_ERNG_FLI_NG_sec_Cwh41p_complex)
   H2O + PAS_chr4_0287_G3M9 → D-Glucose + PAS_chr4_0287_G2M9  (endoplasmic reticulum)

14468. PAS_chr4_0287_ERNG_FLII_NG_Rot2p_complex ER Glycan trimming II (PAS_chr4_0287_ERNG_FLII_NG_sec_Rot2p_complex)
   H2O + PAS_chr4_0287_G2M9 → D-Glucose + PAS_chr4_0287_G1M9  (endoplasmic reticulum)

14469. PAS_chr4_0287_ERNG_FLIII_NG_Rot2p_complex ER Glycan trimming III (PAS_chr4_0287_ERNG_FLIII_NG_sec_Rot2p_complex)
   H2O + PAS_chr4_0287_G1M9 → D-Glucose + PAS_chr4_0287_M9  (endoplasmic reticulum)

14470. PAS_chr4_0287_ERNG_FLIV_NG_Mns1p_complex ER demanosylation I (PAS_chr4_0287_ERNG_FLIV_NG_sec_Mns1p_complex)
   H2O + PAS_chr4_0287_M9 → D-Mannose + PAS_chr4_0287_M8  (endoplasmic reticulum)

14471. PAS_chr4_0287_M8_COPII_TransM_ERGL1B_sec_Sec12p_Sar1p_Sec23p_Sec24p_Bet1p_Bos1p_complex Pre budding complex forming for soluble proteins (PAS_chr4_0287_COPII_TransM_ERGL1B_sec_Sec12p_Sar1p_Sec23p_Sec24p_Bet1p_Bos1p_complex)
   H2O + GTP + PAS_chr4_0287_M8 → Phosphate + H+ + GDP + PAS_chr4_0287_M8_COP_coated  (endoplasmic reticulum)

14472. PAS_chr4_0287_M8_COPII_TransM_ERGL1B_sec_Sec12p_Sar1p_Shl23p_Lst1p_Bet1p_Bos1p_complex Pre budding complex forming for soluble proteins (PAS_chr4_0287_COPII_TransM_ERGL1B_sec_Sec12p_Sar1p_Shl23p_Lst1p_Bet1p_Bos1p_complex)
   H2O + GTP + PAS_chr4_0287_M8 → Phosphate + H+ + GDP + PAS_chr4_0287_M8_COP_coated  (endoplasmic reticulum)

14473. PAS chr4 0287 M9 ERAD misfold sec Kar2p complex (PAS_chr4_0287_misfold_ERAD_sec_Kar2p_complex)
   15 ATP + 15 H2O + PAS_chr4_0287_M9 → 15 ADP + 15 Phosphate + 15 H+ + PAS_chr4_0287_M9_misf  (endoplasmic reticulum)

14474. PAS chr4 0287 M9 ERAD2B (PAS_chr4_0287_ERAD2B)
   PAS_chr4_0287_M9_misf → PAS_chr4_0287_M9_misf_G1  (endoplasmic reticulum)

14475. PAS_chr4_0287_M9_ER demanosylation_s_ERAD3A_sec_Mns1p_complex (PAS_chr4_0287_ERAD3A_sec_Mns1p_complex)
   H2O + PAS_chr4_0287_M9_misf_G1 → D-Mannose + PAS_chr4_0287_M9_misf_G2  (endoplasmic reticulum)

14476. PAS_chr4_0287_M9_ERNG_FL_NG_Htm1p_Pdi1P complex ER demanosylation (PAS_chr4_0287_ERAD4A_sec_Mnl1p_Pdi1p_complex)
   H2O + PAS_chr4_0287_M9_misf_G2 → D-Mannose + PAS_chr4_0287_M9_misf_G3  (endoplasmic reticulum)

14477. PAS chr4 0287 M9 GPImisfoldII (PAS_chr4_0287_ERAD5B)
   PAS_chr4_0287_M9_misf_G3 → PAS_chr4_0287_M9_misf_G4  (endoplasmic reticulum)

14478. PAS_chr4_0287_M9_Survaliancecplx formation of misfoled protein_Yos9p_Hrd3p_Hrd1p_Usa1p_Der1p (PAS_chr4_0287_ERADL_sec_Ubc6p_Ubc7p_Yos9p_Hrd1p_Hrd3p_Der1p_Usa1p_complex)
   PAS_chr4_0287_M9_misf_G4 → PAS_chr4_0287_M9_misf_G5  (endoplasmic reticulum)

14479. PAS chr4 0287 M9 cycle accumulation (PAS_chr4_0287_cycle_accumulation)
   PAS_chr4_0287_M9_misf → PAS_chr4_0287_M9_misf2  (endoplasmic reticulum)

14480. PAS chr4 0287 M9 cycle accumulation sec acc kar2p complex (PAS_chr4_0287_cycle_accumulation_sec_acc_Kar2p_complex)
   150 ATP + 150 H2O + PAS_chr4_0287_M9_misf2 → 150 ADP + 150 Phosphate + 150 H+ + PAS_chr4_0287_M9_misfolding_acc  (endoplasmic reticulum)

14481. PAS_chr4_0294 folding into c (PAS_chr4_0294_folding_c)
   PAS_chr4_0294_peptide → PAS_chr4_0294_folding  (cytoplasm)

14482. PAS_chr4_0294 Misfolding (PAS_chr4_0294_misfold_c)
   PAS_chr4_0294_folding → PAS_chr4_0294_misfolding  (cytoplasm)

14483. PAS_chr4_0294 Misfolding (PAS_chr4_0294_degradation_misfolding_c)
   PAS_chr4_0294_misfolding → PAS_chr4_0294_subunit  (cytoplasm)

14484. r_PAS_chr4_0294_subunit_degradation
   473 H2O + 473 ATP + PAS_chr4_0294_subunit → 473 H+ + 473 Phosphate + 12 L-Glutamine + 14 L-Glutamate + 473 ADP + 10 L-Methionine + 34 L-Serine + 41 L-Alanine + 19 L-Aspartate + 26 Glycine + 14 L-Asparagine + 10 L-Arginine + 4 L-Tryptophan + 16 L-Phenylalanine + 14 L-Lysine + 6 L-Tyrosine + 25 L-Threonine + 3 L-Cysteine + 41 L-Leucine + 6 L-Histidine + 28 L-Valine + 22 L-Proline + 20 L-Isoleucine  (cytoplasm)

14485. PAS_chr4_0300 folding into c (PAS_chr4_0300_folding_c)
   PAS_chr4_0300_peptide → PAS_chr4_0300_folding  (cytoplasm)

14486. PAS_chr4_0300 Misfolding (PAS_chr4_0300_misfold_c)
   PAS_chr4_0300_folding → PAS_chr4_0300_misfolding  (cytoplasm)

14487. PAS_chr4_0300 Misfolding (PAS_chr4_0300_degradation_misfolding_c)
   PAS_chr4_0300_misfolding → PAS_chr4_0300_subunit  (cytoplasm)

14488. r_PAS_chr4_0300_subunit_degradation
   549 H2O + 549 ATP + PAS_chr4_0300_subunit → 549 H+ + 549 Phosphate + 20 L-Glutamine + 33 L-Glutamate + 549 ADP + 10 L-Methionine + 21 L-Serine + 39 L-Alanine + 36 L-Aspartate + 24 Glycine + 20 L-Asparagine + 22 L-Arginine + L-Tryptophan + 13 L-Phenylalanine + 34 L-Lysine + 6 L-Tyrosine + 22 L-Threonine + 2 L-Cysteine + 47 L-Leucine + 3 L-Histidine + 29 L-Valine + 17 L-Proline + 25 L-Isoleucine  (cytoplasm)

14489. PAS_chr4_0314 folding into c (PAS_chr4_0314_folding_c)
   PAS_chr4_0314_peptide → PAS_chr4_0314_folding  (cytoplasm)

14490. PAS_chr4_0314 Misfolding (PAS_chr4_0314_misfold_c)
   PAS_chr4_0314_folding → PAS_chr4_0314_misfolding  (cytoplasm)

14491. PAS_chr4_0314 Misfolding (PAS_chr4_0314_degradation_misfolding_c)
   PAS_chr4_0314_misfolding → PAS_chr4_0314_subunit  (cytoplasm)

14492. r_PAS_chr4_0314_subunit_degradation
   782 H2O + 782 ATP + PAS_chr4_0314_subunit → 782 H+ + 782 Phosphate + 21 L-Glutamine + 37 L-Glutamate + 782 ADP + 19 L-Methionine + 37 L-Serine + 40 L-Alanine + 31 L-Aspartate + 37 Glycine + 35 L-Asparagine + 25 L-Arginine + 3 L-Tryptophan + 27 L-Phenylalanine + 38 L-Lysine + 18 L-Tyrosine + 33 L-Threonine + 10 L-Cysteine + 60 L-Leucine + 19 L-Histidine + 42 L-Valine + 28 L-Proline + 43 L-Isoleucine  (cytoplasm)

14493. PAS_chr4_0330 folding into c (PAS_chr4_0330_folding_c)
   PAS_chr4_0330_peptide → PAS_chr4_0330_folding  (cytoplasm)

14494. PAS_chr4_0330 Misfolding (PAS_chr4_0330_misfold_c)
   PAS_chr4_0330_folding → PAS_chr4_0330_misfolding  (cytoplasm)

14495. PAS_chr4_0330 Misfolding (PAS_chr4_0330_degradation_misfolding_c)
   PAS_chr4_0330_misfolding → PAS_chr4_0330_subunit  (cytoplasm)

14496. r_PAS_chr4_0330_subunit_degradation
   574 H2O + 574 ATP + PAS_chr4_0330_subunit → 574 H+ + 574 Phosphate + 10 L-Glutamine + 31 L-Glutamate + 574 ADP + 3 L-Methionine + 30 L-Serine + 46 L-Alanine + 22 L-Aspartate + 41 Glycine + 18 L-Asparagine + 13 L-Arginine + 3 L-Tryptophan + 24 L-Phenylalanine + 25 L-Lysine + 21 L-Tyrosine + 22 L-Threonine + 42 L-Leucine + 18 L-Histidine + 27 L-Valine + 23 L-Proline + 24 L-Isoleucine  (cytoplasm)

14497. PAS_chr4_0335 folding into c (PAS_chr4_0335_folding_c)
   PAS_chr4_0335_peptide → PAS_chr4_0335_folding  (cytoplasm)

14498. PAS_chr4_0335 Misfolding (PAS_chr4_0335_misfold_c)
   PAS_chr4_0335_folding → PAS_chr4_0335_misfolding  (cytoplasm)

14499. PAS_chr4_0335 Misfolding (PAS_chr4_0335_degradation_misfolding_c)
   PAS_chr4_0335_misfolding → PAS_chr4_0335_subunit  (cytoplasm)

14500. r_PAS_chr4_0335_subunit_degradation
   565 H2O + 565 ATP + PAS_chr4_0335_subunit → 565 H+ + 565 Phosphate + 19 L-Glutamine + 34 L-Glutamate + 565 ADP + 11 L-Methionine + 34 L-Serine + 24 L-Alanine + 20 L-Aspartate + 26 Glycine + 28 L-Asparagine + 14 L-Arginine + 2 L-Tryptophan + 28 L-Phenylalanine + 28 L-Lysine + 15 L-Tyrosine + 17 L-Threonine + 5 L-Cysteine + 43 L-Leucine + 13 L-Histidine + 39 L-Valine + 16 L-Proline + 20 L-Isoleucine  (cytoplasm)

14501. PAS_chr4_0336 folding into c (PAS_chr4_0336_folding_c)
   PAS_chr4_0336_peptide → PAS_chr4_0336_folding  (cytoplasm)

14502. PAS_chr4_0336 Misfolding (PAS_chr4_0336_misfold_c)
   PAS_chr4_0336_folding → PAS_chr4_0336_misfolding  (cytoplasm)

14503. PAS_chr4_0336 Misfolding (PAS_chr4_0336_degradation_misfolding_c)
   PAS_chr4_0336_misfolding → PAS_chr4_0336_subunit  (cytoplasm)

14504. r_PAS_chr4_0336_subunit_degradation
   461 H2O + 461 ATP + PAS_chr4_0336_subunit → 461 H+ + 461 Phosphate + 16 L-Glutamine + 25 L-Glutamate + 461 ADP + 3 L-Methionine + 25 L-Serine + 30 L-Alanine + 21 L-Aspartate + 18 Glycine + 19 L-Asparagine + 11 L-Arginine + 3 L-Tryptophan + 22 L-Phenylalanine + 27 L-Lysine + 10 L-Tyrosine + 24 L-Threonine + 33 L-Leucine + 7 L-Histidine + 26 L-Valine + 18 L-Proline + 18 L-Isoleucine  (cytoplasm)

14505. PAS_chr4_0338 folding into c (PAS_chr4_0338_folding_c)
   PAS_chr4_0338_peptide → PAS_chr4_0338_folding  (cytoplasm)

14506. PAS_chr4_0338 Misfolding (PAS_chr4_0338_misfold_c)
   PAS_chr4_0338_folding → PAS_chr4_0338_misfolding  (cytoplasm)

14507. PAS_chr4_0338 Misfolding (PAS_chr4_0338_degradation_misfolding_c)
   PAS_chr4_0338_misfolding → PAS_chr4_0338_subunit  (cytoplasm)

14508. r_PAS_chr4_0338_subunit_degradation
   334 H2O + 334 ATP + PAS_chr4_0338_subunit → 334 H+ + 334 Phosphate + 12 L-Glutamine + 19 L-Glutamate + 334 ADP + 8 L-Methionine + 13 L-Serine + 28 L-Alanine + 10 L-Aspartate + 30 Glycine + 11 L-Asparagine + 6 L-Arginine + 11 L-Phenylalanine + 16 L-Lysine + 5 L-Tyrosine + 15 L-Threonine + 2 L-Cysteine + 25 L-Leucine + 2 L-Histidine + 21 L-Valine + 10 L-Proline + 14 L-Isoleucine  (cytoplasm)

14509. PAS_chr4_0339 folding into c (PAS_chr4_0339_folding_c)
   PAS_chr4_0339_peptide → PAS_chr4_0339_folding  (cytoplasm)

14510. PAS_chr4_0339 Misfolding (PAS_chr4_0339_misfold_c)
   PAS_chr4_0339_folding → PAS_chr4_0339_misfolding  (cytoplasm)

14511. PAS_chr4_0339 Misfolding (PAS_chr4_0339_degradation_misfolding_c)
   PAS_chr4_0339_misfolding → PAS_chr4_0339_subunit  (cytoplasm)

14512. r_PAS_chr4_0339_subunit_degradation
   418 H2O + 418 ATP + PAS_chr4_0339_subunit → 418 H+ + 418 Phosphate + 13 L-Glutamine + 24 L-Glutamate + 418 ADP + 9 L-Methionine + 21 L-Serine + 16 L-Alanine + 21 L-Aspartate + 20 Glycine + 12 L-Asparagine + 12 L-Arginine + 10 L-Tryptophan + 18 L-Phenylalanine + 26 L-Lysine + 16 L-Tyrosine + 9 L-Threonine + 7 L-Cysteine + 26 L-Leucine + 7 L-Histidine + 27 L-Valine + 12 L-Proline + 17 L-Isoleucine  (cytoplasm)

14513. PAS_chr4_0341 folding into c (PAS_chr4_0341_folding_c)
   PAS_chr4_0341_peptide → PAS_chr4_0341_folding  (cytoplasm)

14514. PAS_chr4_0341 Misfolding (PAS_chr4_0341_misfold_c)
   PAS_chr4_0341_folding → PAS_chr4_0341_misfolding  (cytoplasm)

14515. PAS_chr4_0341 Misfolding (PAS_chr4_0341_degradation_misfolding_c)
   PAS_chr4_0341_misfolding → PAS_chr4_0341_subunit  (cytoplasm)

14516. r_PAS_chr4_0341_subunit_degradation
   400 H2O + 400 ATP + PAS_chr4_0341_subunit → 400 H+ + 400 Phosphate + 12 L-Glutamine + 13 L-Glutamate + 400 ADP + 3 L-Methionine + 13 L-Serine + 28 L-Alanine + 17 L-Aspartate + 31 Glycine + 17 L-Asparagine + 4 L-Arginine + 2 L-Tryptophan + 13 L-Phenylalanine + 20 L-Lysine + 9 L-Tyrosine + 20 L-Threonine + L-Cysteine + 23 L-Leucine + 10 L-Histidine + 28 L-Valine + 16 L-Proline + 29 L-Isoleucine  (cytoplasm)

14517. PAS_chr4_0342 signal peptide recognition (PAS_chr4_0342_co_translation_TC_sec_SRPC_complex)
   PAS_chr4_0342_peptide → PAS_chr4_0342_translocate_1  (cytoplasm)

14518. PAS_chr4_0342 signal peptide recognition (PAS_chr4_0342_co_translation_TC_sec_SRC_complex)
   PAS_chr4_0342_translocate_1 → PAS_chr4_0342_translocate_2  (cytoplasm)

14519. Biding of PAS_chr4_0342-SRPC-SRC to the translocator SEC61C SRCPC and SRC dissociation (PAS_chr4_0342_co_translation_TC_sec_SEC61C_complex)
   2 H2O + 2 GTP + PAS_chr4_0342_translocate_2 → H+ + 2 Phosphate + 2 GDP + PAS_chr4_0342_translocate_3  (cytoplasm)

14520. Biding of PAS_chr4_0342-SRPC-SRC to the translocator SEC61C alternative SRCPC and SRC dissociation (PAS_chr4_0342_co_translation_TC_sec_SSH1C_complex)
   2 H2O + 2 GTP + PAS_chr4_0342_translocate_2 → H+ + 2 Phosphate + 2 GDP + PAS_chr4_0342_translocate_3  (cytoplasm)

14521. PAS_chr4_0342_ERNG_NG_OSTC_complex ER N-glycosylation (PAS_chr4_0342_ERNG_NG_sec_OSTC_complex)
   8 (Glc)3(GlcNAc)2(Man)9(PP-Dol)1 + PAS_chr4_0342 → 8 Dolichyl phosphate + PAS_chr4_0342_G3M9  (endoplasmic reticulum)

14522. PAS_chr4_0342_ERNG_FLI_NG_Cwh41p_complex ER Glycan trimming I (PAS_chr4_0342_ERNG_FLI_NG_sec_Cwh41p_complex)
   8 H2O + PAS_chr4_0342_G3M9 → 8 D-Glucose + PAS_chr4_0342_G2M9  (endoplasmic reticulum)

14523. PAS_chr4_0342_ERNG_FLII_NG_Rot2p_complex ER Glycan trimming II (PAS_chr4_0342_ERNG_FLII_NG_sec_Rot2p_complex)
   8 H2O + PAS_chr4_0342_G2M9 → 8 D-Glucose + PAS_chr4_0342_G1M9  (endoplasmic reticulum)

14524. PAS_chr4_0342_ERNG_FLIII_NG_Rot2p_complex ER Glycan trimming III (PAS_chr4_0342_ERNG_FLIII_NG_sec_Rot2p_complex)
   8 H2O + PAS_chr4_0342_G1M9 → 8 D-Glucose + PAS_chr4_0342_M9  (endoplasmic reticulum)

14525. PAS_chr4_0342_ERNG_FLIV_NG_Mns1p_complex ER demanosylation I (PAS_chr4_0342_ERNG_FLIV_NG_sec_Mns1p_complex)
   8 H2O + PAS_chr4_0342_M9 → 8 D-Mannose + PAS_chr4_0342_M8  (endoplasmic reticulum)

14526. PAS_chr4_0342_M8_COPII_TransM_ERGL1B_sec_Sec12p_Sar1p_Sec23p_Sec24p_Bet1p_Bos1p_complex Pre budding complex forming for soluble proteins (PAS_chr4_0342_COPII_TransM_ERGL1B_sec_Sec12p_Sar1p_Sec23p_Sec24p_Bet1p_Bos1p_complex)
   H2O + GTP + PAS_chr4_0342_M8 → Phosphate + H+ + GDP + PAS_chr4_0342_M8_COP_coated  (endoplasmic reticulum)

14527. PAS_chr4_0342_M8_COPII_TransM_ERGL1B_sec_Sec12p_Sar1p_Shl23p_Lst1p_Bet1p_Bos1p_complex Pre budding complex forming for soluble proteins (PAS_chr4_0342_COPII_TransM_ERGL1B_sec_Sec12p_Sar1p_Shl23p_Lst1p_Bet1p_Bos1p_complex)
   H2O + GTP + PAS_chr4_0342_M8 → Phosphate + H+ + GDP + PAS_chr4_0342_M8_COP_coated  (endoplasmic reticulum)

14528. PAS chr4 0342 M9 ERAD misfold sec Kar2p complex (PAS_chr4_0342_misfold_ERAD_sec_Kar2p_complex)
   25 ATP + 25 H2O + PAS_chr4_0342_M9 → 25 ADP + 25 Phosphate + 25 H+ + PAS_chr4_0342_M9_misf  (endoplasmic reticulum)

14529. PAS chr4 0342 M9 ERAD2B (PAS_chr4_0342_ERAD2B)
   PAS_chr4_0342_M9_misf → PAS_chr4_0342_M9_misf_G1  (endoplasmic reticulum)

14530. PAS_chr4_0342_M9_ER demanosylation_s_ERAD3A_sec_Mns1p_complex (PAS_chr4_0342_ERAD3A_sec_Mns1p_complex)
   8 H2O + PAS_chr4_0342_M9_misf_G1 → 8 D-Mannose + PAS_chr4_0342_M9_misf_G2  (endoplasmic reticulum)

14531. PAS_chr4_0342_M9_ERNG_FL_NG_Htm1p_Pdi1P complex ER demanosylation (PAS_chr4_0342_ERAD4A_sec_Mnl1p_Pdi1p_complex)
   8 H2O + PAS_chr4_0342_M9_misf_G2 → 8 D-Mannose + PAS_chr4_0342_M9_misf_G3  (endoplasmic reticulum)

14532. PAS chr4 0342 M9 GPImisfoldII (PAS_chr4_0342_ERAD5B)
   PAS_chr4_0342_M9_misf_G3 → PAS_chr4_0342_M9_misf_G4  (endoplasmic reticulum)

14533. PAS_chr4_0342_M9_Survaliancecplx formation of misfoled protein_Yos9p_Hrd3p_Hrd1p_Usa1p_Der1p (PAS_chr4_0342_ERADL_sec_Ubc6p_Ubc7p_Yos9p_Hrd1p_Hrd3p_Der1p_Usa1p_complex)
   PAS_chr4_0342_M9_misf_G4 → PAS_chr4_0342_M9_misf_G5  (endoplasmic reticulum)

14534. PAS chr4 0342 M9 cycle accumulation (PAS_chr4_0342_cycle_accumulation)
   PAS_chr4_0342_M9_misf → PAS_chr4_0342_M9_misf2  (endoplasmic reticulum)

14535. PAS chr4 0342 M9 cycle accumulation sec acc kar2p complex (PAS_chr4_0342_cycle_accumulation_sec_acc_Kar2p_complex)
   250 ATP + 250 H2O + PAS_chr4_0342_M9_misf2 → 250 ADP + 250 Phosphate + 250 H+ + PAS_chr4_0342_M9_misfolding_acc  (endoplasmic reticulum)

14536. PAS_chr4_0343 folding into c (PAS_chr4_0343_folding_c)
   PAS_chr4_0343_peptide → PAS_chr4_0343_folding  (cytoplasm)

14537. PAS_chr4_0343 Misfolding (PAS_chr4_0343_misfold_c)
   PAS_chr4_0343_folding → PAS_chr4_0343_misfolding  (cytoplasm)

14538. PAS_chr4_0343 Misfolding (PAS_chr4_0343_degradation_misfolding_c)
   PAS_chr4_0343_misfolding → PAS_chr4_0343_subunit  (cytoplasm)

14539. r_PAS_chr4_0343_subunit_degradation
   341 H2O + 341 ATP + PAS_chr4_0343_subunit → 341 H+ + 341 Phosphate + 19 L-Glutamine + 17 L-Glutamate + 341 ADP + 3 L-Methionine + 22 L-Serine + 14 L-Alanine + 18 L-Aspartate + 24 Glycine + 9 L-Asparagine + 9 L-Arginine + 7 L-Tryptophan + 10 L-Phenylalanine + 16 L-Lysine + 5 L-Tyrosine + 12 L-Threonine + 5 L-Cysteine + 26 L-Leucine + 7 L-Histidine + 23 L-Valine + 4 L-Proline + 14 L-Isoleucine  (cytoplasm)

14540. PAS_chr4_0344 folding into c (PAS_chr4_0344_folding_c)
   PAS_chr4_0344_peptide → PAS_chr4_0344_folding  (cytoplasm)

14541. PAS_chr4_0344 Misfolding (PAS_chr4_0344_misfold_c)
   PAS_chr4_0344_folding → PAS_chr4_0344_misfolding  (cytoplasm)

14542. PAS_chr4_0344 Misfolding (PAS_chr4_0344_degradation_misfolding_c)
   PAS_chr4_0344_misfolding → PAS_chr4_0344_subunit  (cytoplasm)

14543. r_PAS_chr4_0344_subunit_degradation
   395 H2O + 395 ATP + PAS_chr4_0344_subunit → 395 H+ + 395 Phosphate + 6 L-Glutamine + 29 L-Glutamate + 395 ADP + 7 L-Methionine + 21 L-Serine + 21 L-Alanine + 19 L-Aspartate + 19 Glycine + 18 L-Asparagine + 13 L-Arginine + 4 L-Tryptophan + 8 L-Phenylalanine + 21 L-Lysine + 15 L-Tyrosine + 18 L-Threonine + 7 L-Cysteine + 26 L-Leucine + 6 L-Histidine + 20 L-Valine + 14 L-Proline + 13 L-Isoleucine  (cytoplasm)

14544. PAS_chr4_0347_Post_translation_PSTA_sec_RAC_complex
   PAS_chr4_0347_peptide → PAS_chr4_0347_translocate_1  (cytoplasm)

14545. PAS_chr4_0347_Post_translation_PSTA_sec_Ssa1_Ydj1_Snl1_complex
   H2O + ATP + PAS_chr4_0347_translocate_1 → H+ + Phosphate + ADP + PAS_chr4_0347_translocate_2  (cytoplasm)

14546. PAS_chr4_0347_Post_translation_PSTA_sec_SEC61SEC63C_complex
   PAS_chr4_0347_translocate_2 → PAS_chr4_0347_translocate_3  (cytoplasm)

14547. PAS_chr4_0352 folding into c (PAS_chr4_0352_folding_c)
   PAS_chr4_0352_peptide → PAS_chr4_0352_folding  (cytoplasm)